# Cardiolipin Biosynthesis CL(18:0/18:1(11Z)/20:4(5Z,8Z,11Z,14Z)/18:0) (SMP0078332, PW079348)

Organism: Bos taurus
Category: Metabolite Pathway / Metabolic
Propagated by homology from SMP0028134

## Summary
Cardiolipin (CL) is an important component of the inner mitochondrial membrane where it constitutes about 20% of the total lipid composition. It is essential for the optimal function of numerous enzymes that are involved in mitochondrial energy metabolism. (Wikipedia) Cardiolipin biosynthesis occurs mainly in the mitochondria, but there also exists an alternative synthesis route for CDP-diacylglycerol that takes place in the endoplasmic reticulum. This second route may supplement this pathway. All membrane-localized enzymes are coloured dark green in the image. First, dihydroxyacetone phosphate (or glycerone phosphate) from glycolysis is used by the cytosolic enzyme glycerol-3-phosphate dehydrogenase [NAD(+)] to synthesize sn-glycerol 3-phosphate. Second, the mitochondrial outer membrane enzyme glycerol-3-phosphate acyltransferase esterifies an acyl-group to the sn-1 position of sn-glycerol 3-phosphate to form 1-acyl-sn-glycerol 3-phosphate (lysophosphatidic acid or LPA). Third, the enzyme 1-acyl-sn-glycerol-3-phosphate acyltransferase converts LPA into phosphatidic acid (PA or 1,2-diacyl-sn-glycerol 3-phosphate) by esterifying an acyl-group to the sn-2 position of the glycerol backbone. PA is then transferred to the inner mitochondrial membrane to continue cardiolipin synthesis. Fourth, magnesium-dependent phosphatidate cytidylyltransferase catalyzes the conversion of PA into CDP-diacylglycerol. Fifth, CDP-diacylglycerol--glycerol-3-phosphate 3-phosphatidyltransferase synthesizes phosphatidylglycerophosphate (PGP). Sixth, phosphatidylglycerophosphatase and protein-tyrosine phosphatase dephosphorylates PGP to form phosphatidylglycerol (PG). Last, cardiolipin synthase catalyzes the synthesis of cardiolipin by transferring a phosphatidyl group from a second CDP-diacylglycerol to PG. It requires a divalent metal cation cofactor.

## Proteins
Glycerol-3-phosphate dehydrogenase [NAD(+)], cytoplasmic (GPD1, Q5EA88); Phosphatidate cytidylyltransferase 2 (CDS2, A0JNC1); Dihydroxyacetone phosphate acyltransferase (GNPAT, A4IF87); CDP-diacylglycerol--glycerol-3-phosphate 3-phosphatidyltransferase, mitochondrial (PGS1, Q2KJ28); CRLS1 protein (CRLS1, A5PJS7); Protein tyrosine phosphatase, mitochondrial 1 (PTPMT1, Q2NKZ7); 1-acyl-sn-glycerol-3-phosphate acyltransferase delta (AGPAT4, Q5E9R2)

## Metabolites
CDP-DG(18:0/18:1(11Z)); CDP-DG(20:4(5Z,8Z,11Z,14Z)/18:0); CL(18:0/18:1(11Z)/20:4(5Z,8Z,11Z,14Z)/18:0); Coenzyme A; Cytidine monophosphate; Cytidine triphosphate; Dihydroxyacetone phosphate; Glycerol 3-phosphate; Hydrogen Ion; LPA(18:0/0:0); NAD; NADH; PA(18:0/18:1(11Z)); PG(18:0/18:1(11Z)); PGP(18:0/18:1(11Z)); Phosphate; Pyrophosphate; Stearoyl-CoA; Water; cis-Vaccenoyl-CoA

## Steps
1. NADH + Dihydroxyacetone phosphate + Hydrogen Ion => NAD + Glycerol 3-phosphate; enzyme: Glycerol-3-phosphate dehydrogenase [NAD(+)], cytoplasmic (GPD1)
2. Stearoyl-CoA + Glycerol 3-phosphate => Coenzyme A + LPA(18:0/0:0); enzyme: Dihydroxyacetone phosphate acyltransferase (GNPAT)
3. LPA(18:0/0:0) + cis-Vaccenoyl-CoA => Coenzyme A + PA(18:0/18:1(11Z)); enzyme: 1-acyl-sn-glycerol-3-phosphate acyltransferase delta (AGPAT4)
4. Transport: PA(18:0/18:1(11Z)) [Mitochondrial Outer Membrane] => PA(18:0/18:1(11Z)) [Mitochondrial Inner Membrane]
5. Cytidine triphosphate + PA(18:0/18:1(11Z)) => CDP-DG(18:0/18:1(11Z)) + Pyrophosphate; enzyme: Phosphatidate cytidylyltransferase 2 (CDS2); EC 2.7.7.41
6. CDP-DG(18:0/18:1(11Z)) + Glycerol 3-phosphate => Cytidine monophosphate + PGP(18:0/18:1(11Z)); enzyme: CDP-diacylglycerol--glycerol-3-phosphate 3-phosphatidyltransferase, mitochondrial (PGS1); EC 2.7.8.5
7. Water + PGP(18:0/18:1(11Z)) => PG(18:0/18:1(11Z)) + Phosphate; enzyme: Protein tyrosine phosphatase, mitochondrial 1 (PTPMT1)
8. CDP-DG(20:4(5Z,8Z,11Z,14Z)/18:0) + PG(18:0/18:1(11Z)) => Cytidine monophosphate + CL(18:0/18:1(11Z)/20:4(5Z,8Z,11Z,14Z)/18:0); enzyme: CRLS1 protein (CRLS1)

## Linked pathways
Glycolysis via Dihydroxyacetone phosphate

## References
PMID 22409430, PMID 16305752, PMID 19393038